AGORA2 Escherichia coli EC1850: Fluorobenzoate degradation
Organism: Escherichia coli EC1850
3 reactions and 1 gene.

1. 3-fluorocyclohexadiene-cis,cis-1,2-diol-1-carboxylate:NAD+oxidoreductase (decarboxylating) (3FCHDCOR)
   3-Fluorocyclohexadiene-cis,cis-1,2-diol-1-carboxylate + Nicotinamide adenine dinucleotide => 3-Fluorocatechol + Carbon dioxide + Nicotinamide adenine dinucleotide - reduced  (cytosol)
   Genes: WP_000347633.1

2. 4-fluorocyclohexadiene-cis,cis-1,2-diol-1-carboxylate:NAD+oxidoreductase (decarboxylating) (4FCHDCOR)
   4-Fluorocyclohexadiene-cis,cis-1,2-diol-1-carboxylate + Nicotinamide adenine dinucleotide <=> 4-Fluorocatechol + Carbon dioxide + Nicotinamide adenine dinucleotide - reduced  (cytosol)
   Genes: WP_000347633.1

3. 5-Fluorocyclohexadiene-cis,cis-1,2-diol-1-carboxylate:NAD+oxidoreductase (decarboxylating) (5FCHDCOR)
   5-Fluorocyclohexadiene-cis,cis-1,2-diol-1-carboxylate + Nicotinamide adenine dinucleotide <=> 4-Fluorocatechol + Carbon dioxide + Nicotinamide adenine dinucleotide - reduced  (cytosol)
   Genes: WP_000347633.1